A KEGG organism pathway
Organism: Paenibacillus polymyxa Sb3-1 (Prokaryotes > Bacteria > Bacilli > Paenibacillus)
The steps and any description are KEGG's general ones. This genome's genes are matched to them by orthology.

[Reaction sequence 1]
1) L-Methionine => S-Adenosyl-L-methionine. Orthophosphate + Diphosphate + S-Adenosyl-L-methionine <=> ATP + L-Methionine + H2O (R00177, EC 2.5.1.6). Catalysed by S-adenosylmethionine synthetase: RE92_14135.
2) S-Adenosyl-L-methionine => S-Adenosylmethioninamine. S-Adenosyl-L-methionine + H+ <=> S-Adenosylmethioninamine + CO2 (R00178, EC 4.1.1.50). Catalysed by S-adenosylmethionine decarboxylase: RE92_05140, RE92_17755.
3) S-Adenosylmethioninamine => 5'-Methylthioadenosine. S-Adenosylmethioninamine + Putrescine <=> 5'-Methylthioadenosine + Spermidine (R01920, EC 2.5.1.16). Catalysed by spermidine synthase: RE92_00785, RE92_11095.
4) 5'-Methylthioadenosine => 5-Methylthio-D-ribose. 5'-Methylthioadenosine + H2O <=> Adenine + 5-Methylthio-D-ribose (R01401, EC 3.2.2.9). Catalysed by adenosylhomocysteine nucleosidase: RE92_21100.
5) 5-Methylthio-D-ribose => S-Methyl-5-thio-D-ribose 1-phosphate. ATP + 5-Methylthio-D-ribose <=> ADP + S-Methyl-5-thio-D-ribose 1-phosphate (R04143, EC 2.7.1.100). Catalysed by 5-methylthioribose kinase: mtnK (RE92_04160).
  Alternative to steps 4-5: 5'-Methylthioadenosine => S-Methyl-5-thio-D-ribose 1-phosphate. 5'-Methylthioadenosine + Orthophosphate <=> Adenine + S-Methyl-5-thio-D-ribose 1-phosphate (R01402, EC 2.4.2.28). Catalysed by purine-nucleoside/S-methyl-5'-thioadenosine phosphorylase / adenosine deaminase: RE92_20540.
6) S-Methyl-5-thio-D-ribose 1-phosphate <=> S-Methyl-5-thio-D-ribulose 1-phosphate (R04420, EC 5.3.1.23). Catalysed by methylthioribose-1-phosphate isomerase: mtnA (RE92_04165).
7) S-Methyl-5-thio-D-ribulose 1-phosphate => 2,3-Diketo-5-methylthiopentyl-1-phosphate. S-Methyl-5-thio-D-ribulose 1-phosphate <=> 2,3-Diketo-5-methylthiopentyl-1-phosphate + H2O (R07392, EC 4.2.1.109). Catalysed by methylthioribulose-1-phosphate dehydratase: RE92_22365.
8) 2,3-Diketo-5-methylthiopentyl-1-phosphate <=> 2-Hydroxy-3-keto-5-methylthiopentenyl-1-phosphate (R07393, EC 5.3.2.5). Catalysed by 2,3-diketo-5-methylthiopentyl-1-phosphate enolase: mtnW (RE92_22375).
9) 2-Hydroxy-3-keto-5-methylthiopentenyl-1-phosphate => 1,2-Dihydroxy-5-(methylthio)pent-1-en-3-one. 2-Hydroxy-3-keto-5-methylthiopentenyl-1-phosphate + H2O <=> 1,2-Dihydroxy-5-(methylthio)pent-1-en-3-one + Orthophosphate (R07394, EC 3.1.3.87). Catalysed by 2-hydroxy-3-keto-5-methylthiopentenyl-1-phosphate phosphatase: mtnX (RE92_22370).
10) 1,2-Dihydroxy-5-(methylthio)pent-1-en-3-one => 4-Methylthio-2-oxobutanoic acid. 1,2-Dihydroxy-5-(methylthio)pent-1-en-3-one + Oxygen <=> 4-Methylthio-2-oxobutanoic acid + Formate (R07364, EC 1.13.11.54). Catalysed by 1,2-dihydroxy-3-keto-5-methylthiopentene dioxygenase: RE92_23030.
11) 4-Methylthio-2-oxobutanoic acid <=> L-Methionine. L-Glutamine + 4-Methylthio-2-oxobutanoic acid <=> 2-Oxoglutaramate + L-Methionine (R12507, EC 2.6.1.117). Catalysed by L-glutamine---4-(methylsulfanyl)-2-oxobutanoate aminotransferase: RE92_19110, RE92_22395.

[Reaction sequence 2 (genes listed for only part of it)]
1) L-Aspartate => 4-Phospho-L-aspartate. ATP + L-Aspartate <=> ADP + 4-Phospho-L-aspartate (R00480, EC 2.7.2.4). Catalysed by aspartate kinase: RE92_02120, RE92_21570.
2) 4-Phospho-L-aspartate => L-Aspartate 4-semialdehyde. L-Aspartate 4-semialdehyde + Orthophosphate + NADP+ <=> 4-Phospho-L-aspartate + NADPH + H+ (R02291, EC 1.2.1.11). Catalysed by aspartate-semialdehyde dehydrogenase: RE92_02125.
3) L-Aspartate 4-semialdehyde <=> L-Homoserine. L-Homoserine + NAD+ <=> L-Aspartate 4-semialdehyde + NADH + H+ (R01773, EC 1.1.1.3). Catalysed by homoserine dehydrogenase: RE92_17910. Alternatively: L-Homoserine + NADP+ <=> L-Aspartate 4-semialdehyde + NADPH + H+ (R01775, EC 1.1.1.3). Catalysed by homoserine dehydrogenase: RE92_17910.
4) L-Homoserine <=> O-Succinyl-L-homoserine. Succinyl-CoA + L-Homoserine <=> CoA + O-Succinyl-L-homoserine (R01777, EC 2.3.1.46). Catalysed by homoserine O-succinyltransferase/O-acetyltransferase: RE92_04645.
5) O-Succinyl-L-homoserine => L-Cystathionine. O-Succinyl-L-homoserine + L-Cysteine <=> L-Cystathionine + Succinate (R03260, EC 2.5.1.48). Catalysed by cystathionine gamma-synthase: RE92_04640.
6) From the product of step 3: L-Homoserine => O-Phospho-L-homoserine. ATP + L-Homoserine <=> ADP + O-Phospho-L-homoserine (R01771, EC 2.7.1.39). Catalysed by homoserine kinase: RE92_17915.
7) O-Phospho-L-homoserine => L-Cystathionine. Reaction R13363. No gene is listed for this step.
8) L-Cystathionine => L-Homocysteine. L-Cystathionine + H2O <=> L-Homocysteine + Ammonia + Pyruvate (R01286, EC 4.4.1.13). Catalysed by cysteine-S-conjugate beta-lyase: RE92_04635.
9) L-Homocysteine => L-Methionine. 5-Methyltetrahydrofolate + L-Homocysteine <=> Tetrahydrofolate + L-Methionine (R00946, EC 2.1.1.13). Catalysed by 5-methyltetrahydrofolate--homocysteine methyltransferase: RE92_23035; methionine synthase / methylenetetrahydrofolate reductase (NADH): RE92_21240. Alternatively: 5-Methyltetrahydropteroyltri-L-glutamate + L-Homocysteine <=> Tetrahydropteroyltri-L-glutamate + L-Methionine (R04405, EC 2.1.1.14). Catalysed by 5-methyltetrahydropteroyltriglutamate--homocysteine methyltransferase: RE92_13425.

[Reaction sequence 3]
1) L-Serine <=> O-Acetyl-L-serine. L-Serine + Acetyl-CoA <=> O-Acetyl-L-serine + CoA (R00586, EC 2.3.1.30). Catalysed by serine O-acetyltransferase: RE92_14715.
2) O-Acetyl-L-serine + Hydrogen sulfide => L-Cysteine. O-Acetyl-L-serine + Hydrogen sulfide <=> L-Cysteine + Acetate (R00897, EC 2.5.1.47). Catalysed by cysteine synthase: RE92_07275, RE92_11375.

[Reaction sequence 4 (genes listed for only part of it)]
1) L-Methionine => S-Adenosyl-L-methionine. Reaction R00177 (RE92_14135), as in step 1 of reaction sequence 1.
2) S-Adenosyl-L-methionine => S-Adenosyl-L-homocysteine. Reaction R10404. No gene is listed for this step.
3) S-Adenosyl-L-homocysteine => S-Ribosyl-L-homocysteine. S-Adenosyl-L-homocysteine + H2O <=> S-Ribosyl-L-homocysteine + Adenine (R00194, EC 3.2.2.9). Catalysed by adenosylhomocysteine nucleosidase: RE92_21100.
4) S-Ribosyl-L-homocysteine => L-Homocysteine. S-Ribosyl-L-homocysteine <=> (S)-4,5-Dihydroxypentane-2,3-dione + L-Homocysteine (R01291, EC 4.4.1.21). Catalysed by S-ribosylhomocysteine lyase: RE92_08910.
5) L-Homocysteine => L-Cystathionine. O-Acetyl-L-serine + L-Homocysteine <=> L-Cystathionine + Acetate (R10305, EC 2.5.1.134). Catalysed by cystathionine beta-synthase (O-acetyl-L-serine): RE92_01320.
6) L-Cystathionine <=> L-Cysteine. L-Cystathionine + H2O <=> L-Cysteine + Ammonia + 2-Oxobutanoate (R01001, EC 4.4.1.1). Catalysed by cystathionine gamma-lyase / homocysteine desulfhydrase: RE92_01315.

[Further reactions]
  S-Adenosyl-L-homocysteine => L-Homocysteine. S-Adenosyl-L-homocysteine + H2O <=> Adenosine + L-Homocysteine (R00192, EC 3.13.2.1). Catalysed by adenosylhomocysteinase: RE92_20435.
  Methanethiol => L-Methionine. O-Acetyl-L-homoserine + Methanethiol <=> L-Methionine + Acetate (R00651, EC 2.5.1.49). Catalysed by O-acetylhomoserine (thiol)-lyase: RE92_09110.
  5'-Methylthioadenosine => 5'-S-Methyl-5'-thioinosine. 5'-Methylthioadenosine + H2O <=> 5'-S-Methyl-5'-thioinosine + Ammonia (R09660, EC 3.5.4.31). Catalysed by 5-methylthioadenosine/S-adenosylhomocysteine deaminase: RE92_22300.
  1,2-Dihydroxy-5-(methylthio)pent-1-en-3-one => 3-(Methylthio)propanoate. 1,2-Dihydroxy-5-(methylthio)pent-1-en-3-one + Oxygen <=> 3-(Methylthio)propanoate + Formate + CO (R07363, EC 1.13.11.53). Catalysed by 1,2-dihydroxy-3-keto-5-methylthiopentene dioxygenase: RE92_23030.
  L-Homocysteine => L-Methionine. S-Methyl-L-methionine + L-Homocysteine <=> 2 L-Methionine (R11063, EC 2.1.1.10). Catalysed by homocysteine S-methyltransferase: mmuM (RE92_12530).
  S-Inosyl-L-homocysteine => S-Adenosyl-L-homocysteine. S-Adenosyl-L-homocysteine + H2O <=> S-Inosyl-L-homocysteine + Ammonia (R00193, EC 3.5.4.28). Catalysed by 5-methylthioadenosine/S-adenosylhomocysteine deaminase: RE92_22300.
  L-Homoserine => O-Acetyl-L-homoserine. Acetyl-CoA + L-Homoserine <=> CoA + O-Acetyl-L-homoserine (R01776, EC 2.3.1.31). Catalysed by homoserine O-succinyltransferase/O-acetyltransferase: RE92_04645.
  O-Acetyl-L-homoserine => L-Homocysteine. O-Acetyl-L-homoserine + Hydrogen sulfide <=> L-Homocysteine + Acetate (R01287, EC 2.5.1.49). Catalysed by O-acetylhomoserine (thiol)-lyase: RE92_09110.
  O-Acetyl-L-homoserine => L-Homocysteine. O-Acetyl-L-homoserine + Thiosulfate + Thioredoxin + H+ <=> L-Homocysteine + Sulfite + Thioredoxin disulfide + Acetate (R02026). Catalysed by cystathionine gamma-synthase: RE92_04640; O-acetylhomoserine (thiol)-lyase: RE92_09110.
  O-Acetyl-L-homoserine => L-Cystathionine. O-Acetyl-L-homoserine + L-Cysteine <=> L-Cystathionine + Acetate (R03217, EC 2.5.1.48). Catalysed by cystathionine gamma-synthase: RE92_04640.
  O-Succinyl-L-homoserine => 2-Oxobutanoate. O-Succinyl-L-homoserine + H2O <=> 2-Oxobutanoate + Succinate + Ammonia (R00999, EC 2.5.1.48). Catalysed by cystathionine gamma-synthase: RE92_04640.
  2-Oxobutanoate <=> (S)-2-Aminobutanoate. (S)-2-Aminobutanoate + 2-Oxoglutarate <=> 2-Oxobutanoate + L-Glutamate (R10991, EC 2.6.1.42). Catalysed by branched-chain amino acid aminotransferase: RE92_17925.
  O-Succinyl-L-homoserine => L-Homocysteine. O-Succinyl-L-homoserine + Hydrogen sulfide <=> L-Homocysteine + Succinate (R01288, EC 2.5.1.48). Catalysed by cystathionine gamma-synthase: RE92_04640.
  L-Cysteine <=> Pyruvate. L-Cysteine + H2O <=> Hydrogen sulfide + Pyruvate + Ammonia (R00782, EC 4.4.1.1, 4.4.1.13). Catalysed by cysteine-S-conjugate beta-lyase: RE92_04635; cystathionine gamma-lyase / homocysteine desulfhydrase: RE92_01315.
  Mercaptopyruvate => 3-Mercaptolactate. 3-Mercaptolactate + NAD+ <=> Mercaptopyruvate + NADH + H+ (R03104, EC 1.1.1.27). Catalysed by L-lactate dehydrogenase: ldh (RE92_09445), RE92_23580.
  Mercaptopyruvate => Pyruvate. Mercaptopyruvate + Thioredoxin <=> Hydrogen sulfide + Pyruvate + Thioredoxin disulfide (R03105, EC 2.8.1.2). Catalysed by thiosulfate/3-mercaptopyruvate sulfurtransferase: RE92_19610.
  L-Cystine => Thiocysteine. L-Cystine + H2O <=> Pyruvate + Ammonia + Thiocysteine (R02408, EC 4.4.1.1, 4.4.1.13). Catalysed by cysteine-S-conjugate beta-lyase: RE92_04635; cystathionine gamma-lyase / homocysteine desulfhydrase: RE92_01315.
  L-Serine => Dehydroalanine. L-Serine <=> Dehydroalanine + H2O (R00590, EC 4.3.1.17). Catalysed by L-serine dehydratase: RE92_09765, RE92_09770.
  O-Phospho-L-serine <=> 3-Phosphonooxypyruvate. O-Phospho-L-serine + 2-Oxoglutarate <=> 3-Phosphonooxypyruvate + L-Glutamate (R04173, EC 2.6.1.52). Catalysed by phosphoserine aminotransferase: RE92_04560.
  3-Phosphonooxypyruvate <=> 3-Phospho-D-glycerate. 3-Phospho-D-glycerate + NAD+ <=> 3-Phosphonooxypyruvate + NADH + H+ (R01513, EC 1.1.1.95). Catalysed by D-3-phosphoglycerate dehydrogenase / 2-oxoglutarate reductase: RE92_21945.
  O-Phospho-L-serine => L-Cysteine. O-Phospho-L-serine + Hydrogen sulfide <=> L-Cysteine + Orthophosphate (R07274, EC 2.5.1.47). Catalysed by cysteine synthase: RE92_07275, RE92_11375.
  L-Methionine S-oxide => L-Methionine. L-Methionine + Thioredoxin disulfide + H2O <=> L-Methionine S-oxide + Thioredoxin (R02025, EC 1.8.4.14). Catalysed by L-methionine (R)-S-oxide reductase: RE92_08250.
  (2R)-3-Sulfolactate <=> 3-Sulfopyruvate. (2R)-3-Sulfolactate + NAD+ <=> 3-Sulfopyruvate + NADH + H+ (R07136, EC 1.1.1.37). Catalysed by malate dehydrogenase: RE92_03870.

The pathway described above: Cysteine and methionine metabolism - Paenibacillus polymyxa Sb3-1
KEGG pathway ppoy00270
Class: Metabolism > Amino acid metabolism

[Modules complete in this genome]
  Cysteine biosynthesis, serine => cysteine (M00021)
  Methionine salvage pathway (M00034)
  Methionine biosynthesis, aspartate => homoserine => methionine (M00017)
